AGORA2 Streptococcus agalactiae LMG 15083, a genome-scale metabolic model of Streptococcus agalactiae LMG 15083: subsystems with one or two reactions

Benzoate degradation
- 2-Hydroxymuconate ⇌ 4-Oxalocrotonate in the cytosol. 4-oxalocrotonate tautomerase (EC 5.3.2.6), encoded by SAG0082_RS0106605.
- 2-Carboxy-2,5-dihydro-5-oxofuran-2-acetate + H+ → 5-Oxo-4,5-dihydrofuran-2-acetate + CO2 in the cytosol. 4-carboxymuconolactone decarboxylase (EC 4.1.1.44), encoded by SAG0082_RS0102230 or QOR44_RS02390.

Zeatin biosynthesis
- ATP + Dimethylallyl diphosphate + H+ ⇌ Isopentenyladenosine-5-triphosphate + Diphosphate in the cytosol. 2-Isopentenyl-diphosphate:ATP delta2-isopentenyltransferase, encoded by WP_000690159.1 or SAG0082_RS0106430.
- ADP + Dimethylallyl diphosphate + H+ ⇌ Isopnetenyladenosine-5-diphosphate + Diphosphate in the cytosol. 2-Isopentenyl-diphosphate:ADP delta2-isopentenyltransferase, encoded by WP_000690159.1 or SAG0082_RS0106430.

Toluene degradation
- (Hydroxymethylphenyl)succinyl-CoA + NAD+ ⇌ Benzoylsuccinyl-CoA + H+ + NADH in the cytosol. (3S)-3-Hydroxyacyl-CoA:NAD+ oxidoreductase, encoded by SAG0082_RS0107610.
- 4-Methylmuconolactone ⇌ 3-Methylmuconolactone in the cytosol. 4-Carboxymethyl-4-methylbut-2-en-1,4-olide methylmutase, encoded by WP_001182531.1.

Carbon fixation pathways in prokaryotes
- 3-hydroxypropanoyl-CoA(4-) ⇌ H2O + acryloyl-CoA(4-) in the cytosol. 3-Hydroxypropionyl-CoA hydro-lyase, encoded by WP_000667365.1.

Aminobenzoate degradation
- 4-nitrophenyl phosphate(2-) + H2O → H+ + phosphate + 4-Hydroxynitrobenzene, p-Nitrophenol in the cytosol. 4-Nitrophenyl phosphate phosphohydrolase (EC 3.1.3.1, 3.1.3.2, 3.1.3.41), encoded by QOR44_RS06790.
- Benzaldehyde cyanohydrin ⇌ Benzaldehyde + hydrogen cyanide in the cytosol. Mandelonitrile benzaldehyde-lyase, encoded by WP_000934325.1.

N-glycan degradation
- CMP-N-acetyl-beta-neuraminate(2-) + alpha-N-acetylneuraminosyl-(2->3)-beta-D-galactosyl-(1->4)-beta-D-glucosylceramide(1-) ⇌ CMP + GD3 + H+ in the cytosol. CMP-N-acetylneuraminate:alpha-N-acetylneuraminyl-2,3-beta-D-galactoside alpha-2,8-N-acetylneuraminyltransferase, encoded by SAG0082_RS0108780.
- alpha-N-Acetylneuraminyl-2,3-beta-D-galactosyl-R + CMP-N-acetyl-beta-neuraminate(2-) ⇌ alpha-N-Acetylneuraminyl-2,8-alpha-N-acetylneuraminyl-2,3-beta-D- galactosyl-R + CMP + H+ in the cytosol. CMP-N-acetylneuraminate:alpha-N-acetylneuraminyl-2,3-beta-D-galactoside alpha-2,8-N-acetylneuraminyltransferase, encoded by SAG0082_RS0108780.

Ascorbate and aldarate metabolism
- L-ascorbate-6-phosphate + H2O → 3-keto-L-gulonate-6-phosphate + H+ in the cytosol. L-ascorbate 6-phosphate lactonase (EC 3.1.1.-), encoded by SAG0082_RS0108325.
- D-Galactarate → 5-Dehydro-4-deoxy-D-glucarate + H2O in the cytosol. galactarate dehydratase (EC 4.2.1.42), encoded by SAG0082_RS0105960 or SAG0082_RS0100680 or WP_000134281.1.

Biotin metabolism
- Holocarboxylase (biotin covalent bound to Lys residue of apoC) + ATP + Bicarbonate → ADP + Carboxybiotin-carboxyl-carrier protein + H+ + phosphate in the cytosol. biotin-carboxyl-carrier-protein:carbon-dioxide ligase (ADP-forming), encoded by (unknown gene and SAG0082_RS0110215 and SAG0082_RS0103995 and SAG0082_RS0103985) or WP_001084008.1.
- S-Adenosyl-L-methionine + Dethiobiotin + Sulfur → Biotin + 5-Deoxyadenosine + H+ + L-methionine in the cytosol. Biotin synthase (EC 2.8.1.6), encoded by 1105273.3.1684.peg.

Atrazine degradation
- Biuret + H2O ⇌ Allophanate + Ammonium in the cytosol. biuret amidohydrolase, encoded by def or SAG0082_RS0100255 or WP_000594935.1 or SAG0082_RS0108540.
- Biuret + H2O + H+ ⇌ CO2 + Ammonium + Urea in the cytosol. Biuret amidohydrolase, encoded by SAG0082_RS0100255 or def or SAG0082_RS0108540 or WP_000594935.1.

C5-branched dibasic acid metabolism
- (3S)-Citryl-CoA ⇌ Acetyl-CoA + H+ + Oxaloacetate in the cytosol. (3S)-citryl-CoA oxaloacetate-lyase (acetyl-CoA-forming), encoded by WP_000134312.1 or SAG0082_RS0101875.
- 2-Oxobutanoate + CO2 ⇌ H+ + Methyloxaloacetate in the cytosol. methyloxaloacetate carboxy-lyase (2-oxobutanoate-forming), encoded by WP_000348826.1 or SAG0082_RS0100210.

Steroid metabolism
- 25(S)-trihydroxycoprostanoyl-CoA + NAD+ ⇌ 3a,7a-Dihydroxy-5b-24-oxocholestanoyl-CoA + H+ + NADH in the cytosol. 3alpha,7alpha,24-trihydroxy-5beta-cholestanoyl-CoA oxidoreductase (NAD), encoded by SAG0082_RS0107610.

tRNA Charging
- L-Glutamyl-tRNA(Glu) + H+ + NADPH → L-Glutamate 1-semialdehyde + NADP+ + tRNA (Glu) in the cytosol. glutamyl-tRNA reductase (EC 1.2.1.70), no gene assigned.
- ATP + L-glutamate + tRNA (Glu) → AMP + L-Glutamyl-tRNA(Glu) + Diphosphate in the cytosol. Glutamyl-tRNA synthetase (EC 6.1.1.17), encoded by SAG0082_RS0102935.

Sphingolipid metabolism
- H2O + sphingomyelin betaine → choline phosphate(1-) + N-acylsphingosine + H+ in the cytosol. Sphingomyelin Phosphodiesterase (EC 3.1.4.12), encoded by WP_000033928.1 or SAG0082_RS0103805.

Bile acid synthesis
- 3a,7a-Dihydroxy-5b-24-oxocholestanoyl-CoA + CoA → chenodeoxycholoyl coenzyme a + Propanoyl-CoA in the cytosol. Propanoyl Coenzyme A C-Acyltransferase cytosolic, encoded by WP_000136503.1.
- NAD+ + 5beta-cholestane-3alpha,7alpha,26-triol ⇌ H+ + NADH + 3alpha,7alpha-dihydroxy-5beta-cholestan-26-al in the cytosol. Alcohol Dehydrogenase Bile Acid Biosynthesis, encoded by SAG0082_RS0103270 or WP_001200717.1 or SAG0082_RS0103265.

Biosynthesis of siderophore group nonribosomal peptides
- H2O + Isochorismate → 2,3-Dihydro-2,3-dihydroxybenzoate + Pyruvate in the cytosol. isochorismatase (EC 3.3.2.1), encoded by WP_000158740.1 or WP_000128173.1 or SAG0082_RS0107545.

Lipopolysaccharide biosynthesis
- CTP + 3-Deoxy-D-manno-2-octulosonate → CMP-3-deoxy-D-manno-octulosonate + Diphosphate in the cytosol. 3-deoxy-manno-octulosonate cytidylyltransferase (EC 2.7.7.38), encoded by WP_000664683.1 or SAG0082_RS0108590.
- dTDP-4-dehydro-6-deoxy-L-mannose(2-) + H+ + NADPH ⇌ dTDP-L-rhamnose + NADP+ in the cytosol. dTDP-4-dehydrorhamnose reductase, reversible (EC 1.1.1.133), encoded by SAG0082_RS0100720 or SAG0082_RS0100720.

Histone phosphorylation
- Protein serine ⇌ [Protein]-D-serine in the cytosol. [Protein]-L-serine epimerase, encoded by WP_000378349.1 or SAG0082_RS0107260.
- ATP + Protein histidine → ADP + H+ + Protein N-pros-phosphohistidine in the cytosol. ATP:protein-L-histidine N(pi)-phosphotransferase, encoded by SAG0082_RS0101510 or WP_000047534.1.

Limonene and pinene degradation
- cis-2-Methyl-5-isopropylhexa-2,5-dienal + H2O + NAD+ ⇌ cis-2-Methyl-5-isopropylhexa-2,5-dienoic acid + 2 H+ + NADH in the cytosol. cis-2-Methyl-5-isopropylhexa-2,5-dienal dehydrogenase, encoded by WP_000542450.1 or SAG0082_RS0106730.
- H2O + NAD+ + trans-2-Methyl-5-isopropylhexa-2,5-dienal ⇌ 2 H+ + NADH + trans-2-Methyl-5-isopropylhexa-2,5-dienoic acid in the cytosol. trans-2-Methyl-5-isopropylhexa-2,5-dienal dehydrogenase, encoded by WP_000542450.1 or SAG0082_RS0106730.

Primary amine metabolism
- H2O + N-Methyl-2-oxoglutaramate ⇌ 2-Oxoglutarate + methylammonium in the cytosol. N-Methyl-2-oxoglutaramate methylamidohydrolase, encoded by WP_000392202.1 or WP_000231328.1 or WP_000824615.1.

Citric acid cycle
- ITP(3-) + Oxaloacetate → CO2 + IDP(3-) + Phosphoenolpyruvate in the cytosol. ITP oxaloacetate carboxy lyase adding ITP phosphoenolpyruvate forming, irreversible, encoded by WP_000595814.1 or SAG0082_RS0106670.

Unassigned
- H+ + Oxaloacetate → CO2 + Pyruvate in the cytosol. Oxaloacetate Decarboxylase (EC 1.1.1.38, 1.1.1.40, 4.1.1.-, 4.1.1.3), encoded by WP_000348826.1 or SAG0082_RS0100210.
- ATP + D-glycerate → 3-Phospho-D-glycerate + ADP + H+ in the cytosol. ATP:(R)-Glycerate 3-Phosphotransferase Ec:2.7.1.31, encoded by SAG0082_RS0105450 or WP_000869908.1 or SAG0082_RS0106830 or SAG0082_RS0104750.

Cyanoamino acid metabolism
- (Z)-Phenylacetaldehyde oxime ⇌ Benzyl cyanide + H2O in the cytosol. (Z)-phenylacetaldehyde-oxime hydro-lyase, encoded by SAG0082_RS0107665 or WP_000625941.1 or WP_000369171.1.

Oxidative phosphorylation
- H2O + Diphosphate → H+ + 2 phosphate in the cytosol. Inorganic Diphosphatase (EC 3.6.1.1), encoded by QOR44_RS06870 or SAG0082_RS0100580.

Lipoate metabolism
- ATP + Lipoate ⇌ lipoyl-AMP(1-) + Diphosphate in the cytosol. RE1944 (EC 2.3.1.65), encoded by SAG0082_RS0106710 or SAG0082_RS0110475.

Selenoamino acid metabolism
- H2O + Se-Adenosylselenohomocysteine → Adenosine + Selenohomocysteine in the cytosol. Se-Adenosylselenohomocysteine Hydrolase (EC 3.3.1.1), encoded by WP_000158740.1 or WP_000128173.1 or SAG0082_RS0107545.
- ATP + H+ + selenate → Adenylylselenate + Diphosphate in the cytosol. Selenate Adenylyltransferase (EC 2.7.7.4), encoded by WP_000802346.1.

ROS detoxification
- 2 H+ + 2 superoxide → Hydrogen peroxide + O2 in the cytosol. Superoxide Dismutase (EC 1.15.1.1), encoded by SAG0082_RS0104775.
- Hydrogen peroxide + Reduced thioredoxin → 2 H2O + Oxidized thioredoxin in the cytosol. hydrogen peroxide reductase (thioredoxin) (EC 1.11.1.7), encoded by SAG0082_RS0107825.

Taurine and hypotaurine metabolism
- H2O + Hypotaurine + NAD+ ⇌ H+ + NADH + Taurine in the cytosol. Hypotaurine:NAD+ Oxidoreductase, encoded by WP_000043879.1.
- L-arginine + Taurine ⇌ Ornithine + Taurocyamine in the cytosol. L-arginine:taurine amidinotransferase, encoded by fsa or SAG0082_RS0102515 or SAG0082_RS0108370 or SAG0082_RS0107985.

Others
- ATP + Dephospho-CoA + H+ ⇌ Adenine + 2-(5-triphosphoribosyl)-3-dephospho-CoA in the cytosol. triphosphoribosyl-dephospho-CoA synthase, encoded by QOR44_RS02145 or SAG0082_RS0107190 or SAG0082_RS0100415 or upp.
- H2O + Peptide-L-methionine + Oxidized thioredoxin ⇌ Peptide-L-methionine (R)-S-oxide + Reduced thioredoxin in the cytosol. Peptide-methionine thioredoxin-disulfide S-oxidoreductase, encoded by SAG0082_RS0110585.

CoA catabolism
- N-[(R)-pantothenoyl]-L-cysteinate + ATP ⇌ N-((R)-4-Phosphopantothenoyl)-L-cysteine + ADP + H+ in the cytosol. ATP:Pantothenate 4-Phosphotransferase (EC 2.7.1.33), encoded by SAG0082_RS0110675.